# Cardiolipin Biosynthesis CL(20:3(11Z,14Z,17Z)/18:2(9Z,12Z)/16:0/18:2(9Z,12Z)) (SMP0703716)

Organism: Rattus norvegicus
Category: Metabolite Pathway / Metabolic
Propagated by homology from SMP0242683

## Summary
Cardiolipin (CL) is an important component of the inner mitochondrial membrane where it constitutes about 20% of the total lipid composition. It is essential for the optimal function of numerous enzymes that are involved in mitochondrial energy metabolism (Wikipedia). Cardiolipin biosynthesis occurs mainly in the mitochondria, but there also exists an alternative synthesis route for CDP-diacylglycerol that takes place in the endoplasmic reticulum. This second route may supplement this pathway. All membrane-localized enzymes are coloured dark green in the image. First, dihydroxyacetone phosphate (or glycerone phosphate) from glycolysis is used by the cytosolic enzyme glycerol-3-phosphate dehydrogenase [NAD(+)] to synthesize sn-glycerol 3-phosphate. Second, the mitochondrial outer membrane enzyme glycerol-3-phosphate acyltransferase esterifies an acyl-group to the sn-1 position of sn-glycerol 3-phosphate to form 1-acyl-sn-glycerol 3-phosphate (lysophosphatidic acid or LPA). Third, the enzyme 1-acyl-sn-glycerol-3-phosphate acyltransferase converts LPA into phosphatidic acid (PA or 1,2-diacyl-sn-glycerol 3-phosphate) by esterifying an acyl-group to the sn-2 position of the glycerol backbone. PA is then transferred to the inner mitochondrial membrane to continue cardiolipin synthesis. Fourth, magnesium-dependent phosphatidate cytidylyltransferase catalyzes the conversion of PA into CDP-diacylglycerol. Fifth, CDP-diacylglycerol--glycerol-3-phosphate 3-phosphatidyltransferase synthesizes phosphatidylglycerophosphate (PGP). Sixth, phosphatidylglycerophosphatase and protein-tyrosine phosphatase dephosphorylates PGP to form phosphatidylglycerol (PG). Last, cardiolipin synthase catalyzes the synthesis of cardiolipin by transferring a phosphatidyl group from a second CDP-diacylglycerol to PG. It requires a divalent metal cation cofactor.

## References
PMID 15057822, PMID 22673903, PMID 15489334, PMID 15632090